Phenylalanine metabolism - Pseudomonas solani PSBB082
KEGG pathway psob00360
Organism: Pseudomonas solani PSBB082 (Prokaryotes > Bacteria > other Gammaproteobacteria > Pseudomonas)
Derived from the reference map by orthology, which does not show that the pathway is active here.
Only part of this genome's gene assignments is listed here.
Class: Metabolism > Amino acid metabolism

[Reactions]
- 4-Hydroxy-2-oxopentanoate => Acetaldehyde. Acetaldehyde + Pyruvate <=> 4-Hydroxy-2-oxopentanoate (R00750, EC 4.1.3.39). Catalysed by 4-hydroxy 2-oxovalerate aldolase: dmpG (ACSC9U_18930).
- Phenylacetic acid => Phenylacetyl-CoA. ATP + Phenylacetic acid + CoA <=> AMP + Diphosphate + Phenylacetyl-CoA (R02539, EC 6.2.1.30). Catalysed by phenylacetate-CoA ligase: paaK (ACSC9U_10110).
- Phenylpyruvate <=> L-Phenylalanine. L-Phenylalanine + 2-Oxoglutarate <=> Phenylpyruvate + L-Glutamate (R00694, EC 2.6.1.9). Catalysed by histidinol-phosphate aminotransferase: hisC (ACSC9U_17130), hisC (ACSC9U_19805).
- D-Phenylalanine => Phenylpyruvate. D-Phenylalanine + H2O + Quinone <=> Phenylpyruvate + Ammonia + Hydroquinone (R01374, EC 1.4.5.1). Catalysed by D-amino-acid dehydrogenase: dadA (ACSC9U_26425).
- L-Phenylalanine => 2-Phenylacetamide. L-Phenylalanine + Oxygen <=> 2-Phenylacetamide + CO2 (R00698, EC 1.11.1.21). Catalysed by catalase-peroxidase: katG (ACSC9U_07970).
